A KEGG organism pathway
Organism: Sinocyclocheilus rhinocerous (Eukaryotes > Animals > Fishes > Cypriniformes) (part 10 of 15)
The steps and any description are KEGG's general ones. This genome's genes are matched to them by orthology.

Further reactions:
L-Proline <=> Hydroxyproline. L-Proline + 2-Oxoglutarate + Oxygen <=> Hydroxyproline + Succinate + CO2 (R01252, EC 1.14.11.2). Catalysed by prolyl 4-hydroxylase: 107717052, 107721777, 107721781, 107728278, 107749126, 107750858, 107751705, 107753313, p4ha3 (107758562).
Hydroxyproline <=> L-1-Pyrroline-3-hydroxy-5-carboxylate. Hydroxyproline + NAD+ <=> L-1-Pyrroline-3-hydroxy-5-carboxylate + NADH + H+ (R03291, EC 1.5.1.2). Catalysed by pyrroline-5-carboxylate reductase: 107717481, pycr1a, 107733044, pycr3.
Hydroxyproline <=> L-1-Pyrroline-3-hydroxy-5-carboxylate. Hydroxyproline + NADP+ <=> L-1-Pyrroline-3-hydroxy-5-carboxylate + NADPH + H+ (R03293, EC 1.5.1.2). Catalysed by pyrroline-5-carboxylate reductase: 107717481, pycr1a, 107733044, pycr3.
Hydroxyproline <=> L-1-Pyrroline-3-hydroxy-5-carboxylate. Hydroxyproline + Quinone <=> L-1-Pyrroline-3-hydroxy-5-carboxylate + Hydroquinone (R03295, EC 1.5.5.3). Catalysed by hydroxyproline dehydrogenase: prodh2 (107708971).
alpha-D-Ribose 1-phosphate <=> D-Ribose 5-phosphate (R01057, EC 5.4.2.2, 5.4.2.7). Catalysed by phosphoglucomutase: 107719261, 107731639, 107739071, 107754779; phosphoglucomutase / phosphopentomutase: 107746017.
UMP <=> UTP. UTP + H2O <=> UMP + Diphosphate (R00662, EC 3.6.1.9, 3.6.1.-). Catalysed by ectonucleotide pyrophosphatase/phosphodiesterase family member 1/3: 107733306, 107745282, 107747745; putative bifunctional nucleoside triphosphate pyrophosphatase / methyltransferase: asmtl.
UMP <=> Uridine. UMP + H2O <=> Uridine + Orthophosphate (R00963, EC 3.1.3.5). Catalysed by 5'-nucleotidase: 107707024, 107707668, 107708657, 107710055, 107712434, 107713283, 107716328, nt5c1ab, nt5m, 107724290, 107729075, 107738462, 107744123, 107758759; 5'-nucleotidase: 107731502, nt5e.
UMP <=> Uridine. UTP + Uridine <=> UDP + UMP (R00967). Catalysed by uridine kinase: 107705741, 107705984, 107716958, uck2b, 107722061, 107723126, 107727570, 107731246, uck1, 107745792.
UMP <=> Uridine. GTP + Uridine <=> GDP + UMP (R00968, EC 2.7.1.48). Catalysed by uridine kinase: 107705741, 107705984, 107716958, uck2b, 107722061, 107723126, 107727570, 107731246, uck1, 107745792.
UMP <=> Uridine. ITP + Uridine <=> IDP + UMP (R00970). Catalysed by uridine kinase: 107705741, 107705984, 107716958, uck2b, 107722061, 107723126, 107727570, 107731246, uck1, 107745792.
UMP <=> Uridine. dGTP + Uridine <=> dGDP + UMP (R01880). Catalysed by uridine kinase: 107705741, 107705984, 107716958, uck2b, 107722061, 107723126, 107727570, 107731246, uck1, 107745792.
UMP <=> Uridine. dTTP + Uridine <=> dTDP + UMP (R02097). Catalysed by uridine kinase: 107705741, 107705984, 107716958, uck2b, 107722061, 107723126, 107727570, 107731246, uck1, 107745792.
UMP <=> Uridine. dCTP + Uridine <=> dCDP + UMP (R02327). Catalysed by uridine kinase: 107705741, 107705984, 107716958, uck2b, 107722061, 107723126, 107727570, 107731246, uck1, 107745792.
UMP <=> Uridine. dUTP + Uridine <=> dUDP + UMP (R02332). Catalysed by uridine kinase: 107705741, 107705984, 107716958, uck2b, 107722061, 107723126, 107727570, 107731246, uck1, 107745792.
Riboflavin <=> FMN. FMN + H2O <=> Riboflavin + Orthophosphate (R00548, EC 3.1.3.2). Catalysed by tartrate-resistant acid phosphatase type 5: acp5a (107706690), 107712813, 107713098; low molecular weight phosphotyrosine protein phosphatase: 107707021, 107715013; lysosomal acid phosphatase: 107722384, 107742567.
FAD <=> FMN. FAD + H2O <=> AMP + FMN (R00160, EC 3.6.1.9). Catalysed by ectonucleotide pyrophosphatase/phosphodiesterase family member 1/3: 107733306, 107745282, 107747745.
Thiamin diphosphate <=> Thiamin monophosphate. Thiamin diphosphate + H2O <=> Thiamin monophosphate + Orthophosphate (R00615, EC 3.6.1.15). Catalysed by nucleoside-triphosphatase: ntpcr.
Thiamin diphosphate <=> Thiamin triphosphate. Thiamin triphosphate + H2O <=> Thiamin diphosphate + Orthophosphate (R00618, EC 3.6.1.28). Catalysed by thiamine-triphosphatase: 107735920, 107758807.
Thiamin diphosphate <=> Thiamin triphosphate. Thiamin diphosphate + ADP <=> Thiamin triphosphate + AMP (R11319, EC 2.7.4.3). Catalysed by adenylate kinase: ak5, 107709188, ak8, 107710539, 107715674, 107724312, 107731024, 107740835, 107741445, ak1, ak7a, 107750871, 107751777, 107751872.
1-Phosphatidyl-D-myo-inositol <=> Inositol 1-phosphate. 1-Phosphatidyl-D-myo-inositol + H2O <=> Inositol 1-phosphate + 1,2-Diacyl-sn-glycerol (R03332, EC 3.1.4.11, 4.6.1.13). Catalysed by phosphatidylinositol phospholipase C, gamma-1: 107713547, 107723006, 107747732; 1-phosphatidylinositol phosphodiesterase: 107750812, 107756887; phosphatidylinositol phospholipase C, delta: plcd4b, 107718154, plcd3a, plcd1b, 107738025, 107739328, 107741909, plcd3b, 107754249; phosphatidylinositol phospholipase C, beta: 107707789, 107712192, plcb4b, 107716052, 107721661, 107726572, plcb4a, 107728323, 107744270; phosphatidylinositol phospholipase C, gamma-2: 107722471, 107738392; phosphatidylinositol phospholipase C, epsilon: 107708880, plce1; phosphatidylinositol phospholipase C, eta: 107710777, 107711761, 107727881, 107741376, plch1, plch2a, plch2b.
Inositol 1-phosphate <=> myo-Inositol. Inositol 1-phosphate + H2O <=> myo-Inositol + Orthophosphate (R01185, EC 3.1.3.25). Catalysed by myo-inositol-1(or 4)-monophosphatase: 107714831, 107729422, impa2.
myo-Inositol + CDP-diacylglycerol <=> 1-Phosphatidyl-D-myo-inositol. CDP-diacylglycerol + myo-Inositol <=> CMP + 1-Phosphatidyl-D-myo-inositol (R01802, EC 2.7.8.11). Catalysed by CDP-diacylglycerol--inositol 3-phosphatidyltransferase: 107710884, 107754949.
1-Phosphatidyl-D-myo-inositol <=> 1-Phosphatidyl-1D-myo-inositol 3-phosphate. ATP + 1-Phosphatidyl-D-myo-inositol <=> ADP + 1-Phosphatidyl-1D-myo-inositol 3-phosphate (R03362, EC 2.7.1.137, 2.7.1.154). Catalysed by phosphatidylinositol 3-kinase: pik3c3 (107741463), 107749819; phosphatidylinositol-4-phosphate 3-kinase: pik3c2g (107711349), 107715240, 107725734, 107727194, 107727756.
1-Phosphatidyl-D-myo-inositol <=> 1-Phosphatidyl-1D-myo-inositol 3-phosphate. 1-Phosphatidyl-1D-myo-inositol 3-phosphate + H2O <=> 1-Phosphatidyl-D-myo-inositol + Orthophosphate (R03363, EC 3.1.3.64, 3.1.3.67). Catalysed by myotubularin: 107749798, 107750584; phosphatidylinositol-3,4,5-trisphosphate 3-phosphatase and dual-specificity protein phosphatase PTEN: ptena (107715959), 107716233, 107724682, 107744570, ptenb (107753428).
1-Phosphatidyl-1D-myo-inositol 4-phosphate <=> 1-Phosphatidyl-D-myo-inositol 4,5-bisphosphate. 1-Phosphatidyl-D-myo-inositol 4,5-bisphosphate + H2O <=> 1-Phosphatidyl-1D-myo-inositol 4-phosphate + Orthophosphate (R04404, EC 3.1.3.36). Catalysed by inositol polyphosphate 5-phosphatase INPP5B/F: 107732728, 107744550, ocrl (107752018), inpp5b (107756921); inositol polyphosphate 5-phosphatase INPP5E: 107720240, 107731045; synaptojanin: 107718780, synj1 (107720627).
1-Phosphatidyl-1D-myo-inositol 4-phosphate <=> 1-Phosphatidyl-1D-myo-inositol 3,4-bisphosphate. ATP + 1-Phosphatidyl-1D-myo-inositol 4-phosphate <=> ADP + 1-Phosphatidyl-1D-myo-inositol 3,4-bisphosphate (R05795, EC 2.7.1.154). Catalysed by phosphatidylinositol-4-phosphate 3-kinase: pik3c2g, 107715240, 107725734, 107727194, 107727756.
1-Phosphatidyl-1D-myo-inositol 3,4-bisphosphate <=> 1-Phosphatidyl-1D-myo-inositol 3-phosphate. 1-Phosphatidyl-1D-myo-inositol 3,4-bisphosphate + H2O <=> 1-Phosphatidyl-1D-myo-inositol 3-phosphate + Orthophosphate (R07299, EC 3.1.3.66). Catalysed by inositol polyphosphate-4-phosphatase: 107705620, inpp4a, 107730018, 107748537.
(GlcN)1 (Ino(acyl)-P)1 (Man)4 (EtN)1 (P)1 <=> (GlcN)1 (Ino(acyl)-P)1 (Man)4 (EtN)2 (P)2. Phosphatidylethanolamine + G00140 <=> 1,2-Diacyl-sn-glycerol + G00141 (R05923, EC 2.7.-.-). Catalysed by GPI ethanolamine phosphate transferase 2/3 subunit F: 107728710, 107749355.
(GlcN)1 (Ino(acyl)-P)1 (Man)4 (EtN)2 (P)2 <=> (GlcN)1 (Ino(acyl)-P)1 (Man)4 (EtN)3 (P)3. Phosphatidylethanolamine + G00141 <=> 1,2-Diacyl-sn-glycerol + G00151 (R05924, EC 2.7.-.-). Catalysed by GPI ethanolamine phosphate transferase 2/3 subunit F: 107728710, 107749355.
Menaquinone <=> Menaquinol. Menaquinone + H+ + NADH <=> Menaquinol + NAD+ (R02964, EC 1.6.5.2). Catalysed by NAD(P)H dehydrogenase (quinone): 107725238, nqo1 (107730144), 107739951.
2-Polyprenyl-6-methoxyphenol <=> 2-Polyprenyl-6-methoxy-1,4-benzoquinone. 2-Polyprenyl-6-methoxyphenol + Oxygen <=> 2-Polyprenyl-6-methoxy-1,4-benzoquinone + H2O (R08773, EC 1.14.13.-). Catalysed by 4-hydroxy-3-polyprenylbenzoate 5-hydroxylase / 2-methoxy-6-polyprenylphenol 4-hydroxylase: 107732250, 107739237.
2-Polyprenyl-6-methoxy-1,4-benzoquinone <=> 2-Polyprenyl-3-methyl-6-methoxy-1,4-benzoquinone. 2-Polyprenyl-6-methoxy-1,4-benzoquinone + S-Adenosyl-L-methionine <=> 2-Polyprenyl-3-methyl-6-methoxy-1,4-benzoquinone + S-Adenosyl-L-homocysteine (R08774). Catalysed by 2-methoxy-6-polyprenyl-1,4-benzoquinol methylase: 107707851, 107755815.
2-Polyprenyl-3-methyl-6-methoxy-1,4-benzoquinone <=> 2-Polyprenyl-3-methyl-5-hydroxy-6-methoxy-1,4-benzoquinone. 2-Polyprenyl-3-methyl-6-methoxy-1,4-benzoquinone + Reduced acceptor + Oxygen <=> 2-Polyprenyl-3-methyl-5-hydroxy-6-methoxy-1,4-benzoquinone + Acceptor + H2O (R08775, EC 1.14.13.-). Catalysed by 3-demethoxyubiquinol 3-hydroxylase: 107705527, 107729533, 107740598.
L-Homocysteine <=> L-Methionine. S-Methyl-L-methionine + L-Homocysteine <=> 2 L-Methionine (R11063, EC 2.1.1.10). Catalysed by homocysteine S-methyltransferase: 107731828, 107732016.
UDP-glucose <=> D-Glucose 1-phosphate. UDP-glucose + H2O <=> UMP + D-Glucose 1-phosphate (R00287, EC 3.6.1.9). Catalysed by ectonucleotide pyrophosphatase/phosphodiesterase family member 1/3: 107733306, 107745282, 107747745.
Sucrose <=> D-Glucose + D-Fructose. Sucrose + H2O <=> D-Fructose + D-Glucose (R00801, EC 3.2.1.20). Catalysed by maltase-glucoamylase: 107735994, 107755676; lysosomal alpha-glucosidase: 107722961, 107725392, gaa (107758119); neutral alpha-glucosidase C: 107739230.
D-Glucose 1-phosphate <=> alpha-D-Glucose 1,6-bisphosphate. 3-Phospho-D-glyceroyl phosphate + D-Glucose 1-phosphate <=> 3-Phospho-D-glycerate + alpha-D-Glucose 1,6-bisphosphate (R01660, EC 2.7.1.106). Catalysed by glucose-1,6-bisphosphate synthase: pgm2l1 (107755137).
alpha,alpha-Trehalose <=> D-Glucose. alpha,alpha-Trehalose + H2O <=> 2 D-Glucose (R00010, EC 3.2.1.28). Catalysed by alpha,alpha-trehalase: treh (107758053).
Cellobiose <=> D-Glucose. Cellobiose + H2O <=> 2 D-Glucose (R00306, EC 3.2.1.21). Catalysed by beta-glucosidase: gba3.
Cellodextrin <=> Cellobiose. Cellodextrin + (n-2) H2O <=> (n-2) D-Glucose + Cellobiose (R02887, EC 3.2.1.21). Catalysed by beta-glucosidase: gba3.
beta-D-Glucoside <=> D-Glucose. beta-D-Glucoside + H2O <=> D-Glucose + ROH (R03527, EC 3.2.1.21). Catalysed by beta-glucosidase: gba3.
UDP-glucuronate <=> D-Glucuronate. UDP-glucuronate + H2O <=> UDP + D-Glucuronate (R08615, EC 2.4.1.17). Catalysed by glucuronosyltransferase: 107709391, 107714140, 107720327, ugt5d1, 107723313, 107725071, 107725113, 107728043, 107728060, 107732349, 107737220, 107738533, 107739983, 107742408, 107751125, ugt5g1, 107755303.
D-Glucuronolactone <=> D-Glucarate. D-Glucuronolactone + NAD+ + 2 H2O <=> D-Glucarate + NADH + H+ (R02957, EC 1.2.1.3). Catalysed by aldehyde dehydrogenase (NAD+): 107713209, 107717251, 107728351, aldh3a2a, 107729490, aldh16a1, 107731974, 107740012; aldehyde dehydrogenase family 9 member A1: aldh9a1b, 107731138, 107745793; aldehyde dehydrogenase family 7 member A1: aldh7a1.
L-Arabitol <=> L-Arabinose. L-Arabitol + NAD+ <=> L-Arabinose + NADH + H+ (R01758, EC 1.1.1.21). Catalysed by aldehyde reductase: akr1b1.2 (107725652), 107729832.
L-Arabitol <=> L-Arabinose. L-Arabitol + NADP+ <=> L-Arabinose + NADPH + H+ (R01759, EC 1.1.1.21). Catalysed by aldehyde reductase: akr1b1.2, 107729832.
(GlcNAc)3 (Man)3 (Asn)1 <=> (GlcNAc)3 (LFuc)1 (Man)3 (Asn)1. GDP-L-fucose + G00014 <=> GDP + G10770 (R09319, EC 2.4.1.68). Catalysed by glycoprotein 6-alpha-L-fucosyltransferase: 107726710, 107730784, 107733188, 107752771.
(Gal)1 (GlcNAc)3 (LFuc)1 (Man)3 (Asn)1 <=> (Gal)1 (GlcNAc)2 (LFuc)1 (Man)3 (Asn)1. G13057 + H2O <=> N-Acetyl-D-glucosamine + G13058 (R09323, EC 3.2.1.52). Catalysed by hexosaminidase: 107706886, 107727297, 107728633, 107758113.
Indole-3-acetaldehyde <=> Indole-3-acetate. Indole-3-acetaldehyde + NAD+ + H2O <=> Indole-3-acetate + NADH + H+ (R02678, EC 1.2.1.3). Catalysed by aldehyde dehydrogenase (NAD+): 107713209, 107717251, 107728351, aldh3a2a, 107729490, aldh16a1, 107731974, 107740012; aldehyde dehydrogenase family 9 member A1: aldh9a1b, 107731138, 107745793; aldehyde dehydrogenase family 7 member A1: aldh7a1.
L-Tryptophan <=> Indolepyruvate. L-Tryptophan + H2O + Oxygen <=> Indolepyruvate + Ammonia + Hydrogen peroxide (R00677, EC 1.4.3.2). Catalysed by L-amino-acid oxidase: 107709125, 107717264.
3,4-Dihydroxyphenylacetaldehyde <=> 3,4-Dihydroxyphenylacetate. 3,4-Dihydroxyphenylacetaldehyde + NAD+ + H2O <=> 3,4-Dihydroxyphenylacetate + NADH + H+ (R03300, EC 1.2.1.5). Catalysed by aldehyde dehydrogenase (NAD(P)+): aldh3b1.
3,4-Dihydroxyphenylacetaldehyde <=> 3,4-Dihydroxyphenylacetate. 3,4-Dihydroxyphenylacetaldehyde + NADP+ + H2O <=> 3,4-Dihydroxyphenylacetate + NADPH + H+ (R03302, EC 1.2.1.5). Catalysed by aldehyde dehydrogenase (NAD(P)+): aldh3b1.
L-Formylkynurenine <=> Formylanthranilate. L-Formylkynurenine + H2O <=> Formylanthranilate + L-Alanine (R03936, EC 3.7.1.3). Catalysed by kynureninase: 107705904, 107706688.
Formylanthranilate <=> Anthranilate. Formylanthranilate + H2O <=> Formate + Anthranilate (R00988, EC 3.5.1.9). Catalysed by arylformamidase: afmid.
Anthranilate <=> L-Kynurenine. L-Kynurenine + H2O <=> Anthranilate + L-Alanine (R00987, EC 3.7.1.3). Catalysed by kynureninase: 107705904, 107706688.
L-Kynurenine <=> 4-(2-Aminophenyl)-2,4-dioxobutanoate. L-Kynurenine + 2-Oxoglutarate <=> 4-(2-Aminophenyl)-2,4-dioxobutanoate + L-Glutamate (R01956, EC 2.6.1.7). Catalysed by kynurenine---oxoglutarate transaminase / cysteine-S-conjugate beta-lyase / glutamine---phenylpyruvate transaminase: 107726298, 107731000, 107749986; kynurenine/2-aminoadipate aminotransferase: aadat.
3-Hydroxyanthranilate <=> Cinnavalininate. 2 3-Hydroxyanthranilate + 4 Oxygen <=> Cinnavalininate + 2 Superoxide + 2 Hydrogen peroxide + 2 H+ (R02670, EC 1.11.1.6). Catalysed by catalase: 107720804, cat.
Nicotinate D-ribonucleotide <=> Nicotinate. Nicotinate D-ribonucleotide + Diphosphate + ADP + Orthophosphate <=> Nicotinate + 5-Phospho-alpha-D-ribose 1-diphosphate + ATP + H2O + H+ (R01724, EC 6.3.4.21). Catalysed by nicotinate phosphoribosyltransferase: 107728101, naprt (107739167).
Nicotinamide <=> 1-Methylnicotinamide. S-Adenosyl-L-methionine + Nicotinamide + H+ <=> S-Adenosyl-L-homocysteine + 1-Methylnicotinamide (R01269, EC 2.1.1.1). Catalysed by nicotinamide N-methyltransferase: 107739813.
1-Methylnicotinamide <=> N1-Methyl-4-pyridone-5-carboxamide. 1-Methylnicotinamide + Oxygen + H2O <=> N1-Methyl-4-pyridone-5-carboxamide + Hydrogen peroxide + H+ (R04085, EC 1.2.3.1). Catalysed by aldehyde oxidase: 107739315, aox6.
1-Methylnicotinamide <=> N1-Methyl-2-pyridone-5-carboxamide. 1-Methylnicotinamide + Oxygen + H2O <=> N1-Methyl-2-pyridone-5-carboxamide + Hydrogen peroxide + H+ (R08408, EC 1.2.3.1). Catalysed by aldehyde oxidase: 107739315, aox6.
Nicotinate D-ribonucleotide <=> Deamino-NAD+. Deamino-NAD+ + H2O <=> AMP + Nicotinate D-ribonucleotide (R03004, EC 3.6.1.22, 3.6.1.9). Catalysed by ectonucleotide pyrophosphatase/phosphodiesterase family member 1/3: 107733306, 107745282, 107747745; NAD+ diphosphatase: nudt12 (107712548), 107751711, 107753329.
Nicotinate D-ribonucleotide <=> Nicotinate D-ribonucleoside. Nicotinate D-ribonucleotide + H2O <=> Nicotinate D-ribonucleoside + Orthophosphate (R03346, EC 3.1.3.5). Catalysed by 5'-nucleotidase: 107707024, 107707668, 107708657, 107710055, 107712434, 107713283, 107716328, nt5c1ab, nt5m, 107724290, 107729075, 107738462, 107744123, 107758759; 5'-nucleotidase: 107731502, nt5e.
Nicotinate D-ribonucleoside <=> Nicotinate. Nicotinate D-ribonucleoside + Orthophosphate <=> Nicotinate + alpha-D-Ribose 1-phosphate + H+ (R02295, EC 2.4.2.1). Catalysed by purine-nucleoside phosphorylase: 107705461, 107726338, 107727193, 107727769, 107728028, pnp5b, 107738767, pnp5a, 107750205, 107755717.
Nicotinate D-ribonucleotide <=> Nicotinate D-ribonucleoside. Nicotinate D-ribonucleotide + ADP <=> Nicotinate D-ribonucleoside + ATP (R03347, EC 2.7.1.173). Catalysed by nicotinamide/nicotinate riboside kinase: 107710817, mibp2 (107713061), 107723974, nmrk1 (107724440), 107727561, 107734093, 107750947, 107753304.
NAD+ <=> Nicotinamide. NAD+ + H2O <=> Nicotinamide + ADP-ribose (R00102, EC 3.2.2.6). Catalysed by NAD(+) hydrolase SARM1: sarm1 (107743642), 107756984.
NAD+ <=> NADP+. ATP + NAD+ <=> ADP + NADP+ (R00104, EC 2.7.1.23). Catalysed by NAD+ kinase: 107706390, 107706431, nadka (107706542), nadk2 (107718977), 107738176, 107757059.
NAD+ <=> Nicotinamide. NAD+ + Histone N6-acetyl-L-lysine + H2O <=> Nicotinamide + Histone-L-lysine + O-Acetyl-ADP-ribose + H+ (R10633, EC 2.3.1.286). Catalysed by NAD-dependent protein deacetylase sirtuin 1: 107728320, 107750137; NAD-dependent protein deacetylase sirtuin 2: sirt2 (107726128), 107741523; NAD-dependent protein deacetylase sirtuin 3: 107712611, 107730173, 107749280; NAD-dependent protein deacetylase/lipoamidase sirtuin 4: 107712059, 107721201; NAD-dependent protein deacetylase sirtuin 5: 107712885, 107716536, 107722309; NAD-dependent protein deacetylase sirtuin 6: sirt6 (107729963), 107750926; NAD-dependent protein deacetylase sirtuin 7: 107705833, sirt7 (107706268).
NAD+ <=> Nicotinamide. NAD+ + Protein N6-acetyl-L-lysine + H2O <=> Nicotinamide + Protein lysine + O-Acetyl-ADP-ribose + H+ (R10634, EC 2.3.1.286). Catalysed by NAD-dependent protein deacetylase sirtuin 1: 107728320, 107750137; NAD-dependent protein deacetylase sirtuin 2: sirt2, 107741523; NAD-dependent protein deacetylase sirtuin 3: 107712611, 107730173, 107749280; NAD-dependent protein deacetylase/lipoamidase sirtuin 4: 107712059, 107721201; NAD-dependent protein deacetylase sirtuin 5: 107712885, 107716536, 107722309; NAD-dependent protein deacetylase sirtuin 6: sirt6, 107750926; NAD-dependent protein deacetylase sirtuin 7: 107705833, sirt7.
NAD+ <=> NADP+. NADPH + NAD+ + H+ <=> NADP+ + NADH + H+ (R13176, EC 7.1.1.1). Catalysed by proton-translocating NAD(P)+ transhydrogenase: nnt (107706486), 107750406.
dGDP <=> dGTP. dGTP + Pyruvate <=> dGDP + Phosphoenolpyruvate (R01858, EC 2.7.1.40). Catalysed by pyruvate kinase: 107709388, pkma, pkmb, pklr.
dGDP <=> dGMP. ATP + dGMP <=> ADP + dGDP (R02090, EC 2.7.4.8). Catalysed by guanylate kinase: guk1a, 107727516, 107750510, 107758268.
dCDP <=> dCMP. ATP + dCMP <=> ADP + dCDP (R01665, EC 2.7.4.14). Catalysed by UMP-CMP kinase: 107709354, cmpk1; UMP-CMP kinase 2, mitochondrial: 107707687, 107752801.
dCDP <=> dCMP. dCDP + H2O <=> dCMP + Orthophosphate (R01667, EC 3.6.1.12). Catalysed by dCTP diphosphatase: dctpp1.
Links Enzyme N6-(lipoyl)lysine + 4-Methyl-2-oxopentanoate and [Dihydrolipoyllysine-residue (2-methylpropanoyl)transferase] S-(3-methylbutanoyl)dihydrolipoyllysine. 4-Methyl-2-oxopentanoate + Enzyme N6-(lipoyl)lysine <=> [Dihydrolipoyllysine-residue (2-methylpropanoyl)transferase] S-(3-methylbutanoyl)dihydrolipoyllysine + CO2 (R01702, EC 1.2.4.4). Catalysed by 2-oxoisovalerate dehydrogenase E1 component subunit alpha: bckdha, 107758241; 2-oxoisovalerate dehydrogenase E1 component subunit beta: 107713906, bckdhb.
L-Arginine <=> N(omega)-Hydroxyarginine. L-Arginine + Oxygen + NADPH + H+ <=> N(omega)-Hydroxyarginine + NADP+ + H2O (R00558, EC 1.14.13.39). Catalysed by nitric-oxide synthase, brain: 107726721, nos1 (107755829); nitric-oxide synthase, inducible: 107719931, nos2b (107756441).
N(omega)-Hydroxyarginine <=> Nitric oxide. NADPH + 2 N(omega)-Hydroxyarginine + 2 Oxygen + H+ <=> NADP+ + 2 Nitric oxide + 2 L-Citrulline + 2 H2O (R00111, EC 1.14.13.39). Catalysed by nitric-oxide synthase, brain: 107726721, nos1; nitric-oxide synthase, inducible: 107719931, nos2b.
4-Guanidinobutanoate <=> 4-Aminobutanoate. L-Arginine + 4-Aminobutanoate <=> L-Ornithine + 4-Guanidinobutanoate (R01989, EC 2.1.4.1). Catalysed by glycine amidinotransferase: 107726335, gatm.
4-Aminobutanoate <=> Homocarnosine. Homocarnosine + H2O <=> 4-Aminobutanoate + L-Histidine (R01992, EC 3.4.13.18). Catalysed by cytosolic nonspecific dipeptidase: 107739559, cndp2.
4-Guanidinobutanoate <=> 4-Aminobutanoate. 4-Guanidinobutanoate + H2O <=> 4-Aminobutanoate + Urea (R01990, EC 3.5.3.7). Catalysed by taurocyamine/4-guanidinobutanoate/3-guanidinopropanoate hydrolase: 107714919.
D-Arginine <=> 5-Guanidino-2-oxopentanoate. D-Arginine + H2O + Oxygen <=> 5-Guanidino-2-oxopentanoate + Ammonia + Hydrogen peroxide (R02923, EC 1.4.3.3). Catalysed by D-amino-acid oxidase: 107727153, dao.3, 107741224.
L-Citrulline <=> L-Arginine. 2 L-Arginine + 4 Oxygen + 3 NADPH + 3 H+ <=> 2 Nitric oxide + 2 L-Citrulline + 3 NADP+ + 4 H2O (R00557, EC 1.14.13.39). Catalysed by nitric-oxide synthase, brain: 107726721, nos1; nitric-oxide synthase, inducible: 107719931, nos2b.
Pyridoxal phosphate <=> Pyridoxamine phosphate. Pyridoxamine phosphate + H2O + Oxygen <=> Pyridoxal phosphate + Ammonia + Hydrogen peroxide (R00277, EC 1.4.3.5). Catalysed by pyridoxamine 5'-phosphate oxidase: 107743793, 107754092.
Pyridoxamine phosphate <=> Pyridoxamine. ATP + Pyridoxamine <=> ADP + Pyridoxamine phosphate (R02493, EC 2.7.1.35). Catalysed by pyridoxine kinase: 107713718, 107718319, 107746277.
Pyridoxamine phosphate <=> Pyridoxamine. Pyridoxamine + Orthophosphate <=> Pyridoxamine phosphate + H2O (R02494, EC 3.1.3.74). Catalysed by pyridoxal phosphatase: 107733290, 107751583; pyridoxal phosphate phosphatase PHOSPHO2: 107709083, 107746632.
D-Gluconic acid <=> D-Glucono-1,5-lactone. D-Glucono-1,5-lactone + H2O <=> D-Gluconic acid (R01519, EC 3.1.1.17). Catalysed by gluconolactonase: 107705518, rgn.
Tryptamine <=> Indole-3-acetaldehyde. Tryptamine + H2O + Oxygen <=> Indole-3-acetaldehyde + Ammonia + Hydrogen peroxide (R02173, EC 1.4.3.22, 1.4.3.4). Catalysed by monoamine oxidase: 107720686, 107730423, maoa, 107756728; diamine oxidase: 107713450, 107753085.
Pregnenolone <=> 3beta-Hydroxypregn-5-en-20-one sulfate. Pregnenolone + Sulfate <=> 3beta-Hydroxypregn-5-en-20-one sulfate + H2O (R08942, EC 3.1.6.2). Catalysed by steryl-sulfatase: 107708663, 107738478.
Pregnenolone <=> 3beta-Hydroxypregn-5-en-20-one sulfate. Pregnenolone + 3'-Phosphoadenylyl sulfate <=> 3beta-Hydroxypregn-5-en-20-one sulfate + Adenosine 3',5'-bisphosphate (R08978, EC 2.8.2.2). Catalysed by alcohol sulfotransferase: sult2st3, sult2st2, 107728452.
17alpha-Hydroxyprogesterone <=> Androstenedione. 17alpha-Hydroxyprogesterone + [Reduced NADPH---hemoprotein reductase] + Oxygen <=> Androstenedione + Acetate + [Oxidized NADPH---hemoprotein reductase] + H2O (R08518, EC 1.14.14.32). Catalysed by steroid 17alpha-monooxygenase / 17alpha-hydroxyprogesterone deacetylase: 107707716, cyp17a2.
Androstenedione <=> 11beta-Hydroxyandrost-4-ene-3,17-dione. 2 Reduced adrenal ferredoxin + Androstenedione + Oxygen + 2 H+ <=> 11beta-Hydroxyandrost-4-ene-3,17-dione + 2 Oxidized adrenal ferredoxin + H2O (R02725, EC 1.14.15.4). Catalysed by steroid 11beta-monooxygenase: cyp11c1.
11beta-Hydroxyandrost-4-ene-3,17-dione <=> Adrenosterone. 11beta-Hydroxyandrost-4-ene-3,17-dione + NADP+ <=> Adrenosterone + NADPH + H+ (R04758, EC 1.1.1.146). Catalysed by corticosteroid 11-beta-dehydrogenase isozyme 1: hsd11b1la, hsd11b1lb, 107750927.
Androstenedione <=> 5alpha-Androstane-3,17-dione. 5alpha-Androstane-3,17-dione + NADP+ <=> Androstenedione + NADPH + H+ (R10242, EC 1.3.1.22). Catalysed by 3-oxo-5-alpha-steroid 4-dehydrogenase 1: 107711310, srd5a1; 3-oxo-5-alpha-steroid 4-dehydrogenase 2: 107705374, 107739895, 107747406, 107757027; 3-oxo-5-alpha-steroid 4-dehydrogenase 3 / polyprenol reductase: srd5a3, 107755245.
5alpha-Androstane-3,17-dione <=> Dihydrotestosterone. 5alpha-Androstane-3,17-dione + NADPH + H+ <=> Dihydrotestosterone + NADP+ (R13220, EC 1.1.1.64). Catalysed by testosterone 17beta-dehydrogenase (NADP+): 107711818, 107724886.
Androsterone <=> 5alpha-Androstane-3,17-dione. Androsterone + NAD+ <=> 5alpha-Androstane-3,17-dione + NADH + H+ (R02476, EC 1.1.1.-). Catalysed by 11-cis-retinol dehydrogenase / 3alpha-hydroxysteroid dehydrogenase: 107736472, rdh5.
Androsterone <=> Androsterone glucuronide. Androsterone + UDP-glucuronate <=> Androsterone glucuronide + UDP (R02478, EC 2.4.1.17). Catalysed by glucuronosyltransferase: 107709391, 107714140, 107720327, ugt5d1, 107723313, 107725071, 107725113, 107728043, 107728060, 107732349, 107737220, 107738533, 107739983, 107742408, 107751125, ugt5g1, 107755303.
Progesterone <=> 11beta-Hydroxyprogesterone. Progesterone + 2 Reduced ferredoxin + Oxygen + 2 H+ <=> 11beta-Hydroxyprogesterone + 2 Oxidized ferredoxin + H2O (R02218, EC 1.14.15.4). Catalysed by steroid 11beta-monooxygenase: cyp11c1.
11beta-Hydroxyprogesterone <=> Corticosterone. 11beta-Hydroxyprogesterone + [Reduced NADPH---hemoprotein reductase] + Oxygen <=> Corticosterone + [Oxidized NADPH---hemoprotein reductase] + H2O (R03849, EC 1.14.14.16). Catalysed by steroid 21-monooxygenase: cyp21a2.
Dehydroepiandrosterone <=> Dehydroepiandrosterone sulfate. Dehydroepiandrosterone sulfate + H2O <=> Dehydroepiandrosterone + Sulfate (R03404, EC 3.1.6.2). Catalysed by steryl-sulfatase: 107708663, 107738478.
Dehydroepiandrosterone <=> Dehydroepiandrosterone sulfate. 3'-Phosphoadenylyl sulfate + Dehydroepiandrosterone <=> Adenosine 3',5'-bisphosphate + Dehydroepiandrosterone sulfate (R03405, EC 2.8.2.2). Catalysed by alcohol sulfotransferase: sult2st3, sult2st2, 107728452.
Estrone <=> Estradiol-17beta. Estradiol-17beta + NAD+ <=> Estrone + NADH + H+ (R02352, EC 1.1.1.62). Catalysed by 17beta-estradiol 17-dehydrogenase: hsd17b1 (107755576); 17beta-estradiol 17-dehydrogenase / very-long-chain 3-oxoacyl-CoA reductase: hsd17b12a (107716735), 107730274, 107734140, 107753600, hsd17b12b (107757588); 17beta-estradiol 17-dehydrogenase / 3alpha(17beta)-hydroxysteroid dehydrogenase (NAD+): hsd17b2; 17beta-estradiol 17-dehydrogenase / 3alpha(17beta)-hydroxysteroid dehydrogenase (NAD+) / 3-oxoacyl-[acyl-carrier protein] reductase alpha subunit: 107729869, hsd17b8; 17beta-estradiol 17-dehydrogenase / 3beta-hydroxysteroid 3-dehydrogenase: 107724130, 107724135, 107758362.
Estradiol-17beta <=> 19-Oxotestosterone. 19-Oxotestosterone + Oxygen + [Reduced NADPH---hemoprotein reductase] <=> Estradiol-17beta + Formate + [Oxidized NADPH---hemoprotein reductase] + H2O (R03087, EC 1.14.14.14). Catalysed by aromatase: cyp19a1a, cyp19a1b.
19-Oxotestosterone <=> 19-Hydroxytestosterone. 19-Hydroxytestosterone + [Reduced NADPH---hemoprotein reductase] + Oxygen <=> 19-Oxotestosterone + [Oxidized NADPH---hemoprotein reductase] + 2 H2O (R04761, EC 1.14.14.14). Catalysed by aromatase: cyp19a1a, cyp19a1b.
19-Hydroxytestosterone <=> Testosterone. Testosterone + [Reduced NADPH---hemoprotein reductase] + Oxygen <=> 19-Hydroxytestosterone + [Oxidized NADPH---hemoprotein reductase] + H2O (R02501, EC 1.14.14.14). Catalysed by aromatase: cyp19a1a, cyp19a1b.
Testosterone <=> Androstenediol. Testosterone + H+ + NADH <=> Androstenediol + NAD+ (R02499, EC 1.1.1.145, 5.3.3.1). Catalysed by 3beta-hydroxy-Delta5-steroid dehydrogenase / steroid Delta-isomerase: 107712267.
Estriol <=> 16alpha-Hydroxyestrone. Estriol + NAD+ <=> 16alpha-Hydroxyestrone + NADH + H+ (R04681, EC 1.1.1.62). Catalysed by 17beta-estradiol 17-dehydrogenase: hsd17b1; 17beta-estradiol 17-dehydrogenase / very-long-chain 3-oxoacyl-CoA reductase: hsd17b12a, 107730274, 107734140, 107753600, hsd17b12b; 17beta-estradiol 17-dehydrogenase / 3alpha(17beta)-hydroxysteroid dehydrogenase (NAD+): hsd17b2; 17beta-estradiol 17-dehydrogenase / 3alpha(17beta)-hydroxysteroid dehydrogenase (NAD+) / 3-oxoacyl-[acyl-carrier protein] reductase alpha subunit: 107729869, hsd17b8; 17beta-estradiol 17-dehydrogenase / 3beta-hydroxysteroid 3-dehydrogenase: 107724130, 107724135, 107758362.

This pathway is Metabolic pathways - Sinocyclocheilus rhinocerous.
KEGG pathway srx01100
